Folate biosynthesis in Anaerobutyricum hallii DSM 3353
Subsystem of Eubacterium_hallii_DSM_3353_SEED_model (Waschina/gapseqEval), a genome-scale metabolic model of Anaerobutyricum hallii DSM 3353. It holds 10 reactions and 7 genes.
The model file names no subsystems; reactions are grouped by the subsystem or pathway that their identifiers have in BiGG, VMH, KEGG or MetaCyc, so a group may be only a fragment of its pathway.

reaction | equation | compartment | EC | gene rule | PMID
rxn02503_c0: ATP 2 amino 4 hydroxy 6 hydroxymethyl 7 8 dihydropteridine 6 pyrophosphotransferase | ATP + 6-hydroxymethyl dihydropterin ⇌ AMP + H+ + 2-Amino-4-hydroxy-6-hydroxymethyl-7-8-dihydropteridinediphosphate | cytosol_0 | 2.7.6.3 | fig|411469.11.peg.1762 | -
rxn02201_c0: 2 amino 4 hydroxy 6 hydroxymethyl 7 8 dihydropteridine diphosphate 4 aminobenzoate 2 amino 4 hydroxydihydropteridine 6 methenyltransferase | ABEE + 2-Amino-4-hydroxy-6-hydroxymethyl-7-8-dihydropteridinediphosphate → PPi + H+ + Dihydropteroate | cytosol_0 | 2.5.1.15 | fig|411469.11.peg.1761 or fig|411469.11.peg.200 | -
rxn02200_c0: 2 amino 4 hydroxy 6 hydroxymethyl 7 8 dihydropteridine 4 aminobenzoate 2 amino 4 hydroxydihydropteridine 6 methenyltransferase | ABEE + 6-hydroxymethyl dihydropterin ⇌ H2O + Dihydropteroate | cytosol_0 | 2.5.1.15 | fig|411469.11.peg.1761 or fig|411469.11.peg.200 | -
rxn01603_c0: 7,8-dihydropteroate:L-glutamate ligase (ADP-forming) | ATP + L-Glutamate + Dihydropteroate → ADP + Phosphate + H+ + Dihydrofolate | cytosol_0 | 6.3.2.12, 6.3.2.17 | (fig|411469.11.peg.1760 or fig|411469.11.peg.2257) and (fig|411469.11.peg.2257 or fig|411469.11.peg.1760) | -
rxn01257_c0: chorismate:L-glutamine aminotransferase | L-Glutamine + Chorismate ⇌ L-Glutamate + ADC | cytosol_0 | 2.6.1.85 | fig|411469.11.peg.1379 | -
rxn00689_c0: Tetrahydrofolate:L-glutamate gamma-ligase (ADP-forming) | ATP + L-Glutamate + Tetrahydrofolate → ADP + Phosphate + H+ + THF-L-glutamate | cytosol_0 | 6.3.2.17 | (fig|411469.11.peg.1760 or fig|411469.11.peg.2257) and (fig|411469.11.peg.1760 or fig|411469.11.peg.2257) | -
rxn00302_c0: GTP 8 9 hydrolase | H2O + GTP → Formamidopyrimidine nucleoside triphosphate | cytosol_0 | 3.5.4.16 | fig|411469.11.peg.3146 | -
rxn03419_c0: formamidopyrimidine nucleoside triphosphate amidohydrolase | H2O + Formamidopyrimidine nucleoside triphosphate ⇌ Formate + H+ + 2,5-Diaminopyrimidine nucleoside triphosphate | cytosol_0 | 3.5.4.16 | fig|411469.11.peg.3146 | -
rxn03421_c0: 2 5 Diaminopyrimidine nucleoside triphosphate mutase | 2,5-Diaminopyrimidine nucleoside triphosphate ⇌ 2,5-Diamino-6-(5'-triphosphoryl-3',4'-trihydroxy-2'-oxopentyl)- amino-4-oxopyrimidine | cytosol_0 | 3.5.4.16 | fig|411469.11.peg.3146 | -
rxn03174_c0: 2 Amino 4 hydroxy 6 erythro 1 2 3 trihydroxypropyl dihydropteridine triphosphate hydrolase | 2,5-Diamino-6-(5'-triphosphoryl-3',4'-trihydroxy-2'-oxopentyl)- amino-4-oxopyrimidine → H2O + 7,8-Dihydroneopterin 3'-triphosphate | cytosol_0 | 3.5.4.16 | fig|411469.11.peg.3146 | -